One subsystem of SRR9219860.asm1 (Gibbons-Lab/2021_microbiome_course_data), a genome-scale metabolic model of an organism or community that the file does not name: 3 reactions and 2 genes.
The model file names no subsystems; reactions are grouped by the subsystem or pathway that their identifiers have in BiGG, VMH, KEGG or MetaCyc, so a group may be only a fragment of its pathway.

reaction | equation | compartment | EC | gene rule | PMID
Inorganic diphosphatase | H2O + Diphosphate => 2 Phosphate + H+ | cytosol | - | k141_2428_3 | -
Polyphosphate utilization  GDP dependent | 47 GDP + Polyphosphate 50 => 47 GTP + Inorganic triphosphate | cytosol | - | k141_2208_235 | -
Polyphosphate kinase  PolyP synthesis | 47 ATP + Inorganic triphosphate <=> 47 ADP + Polyphosphate 50 | cytosol | - | k141_2208_235 | -

Subsystem: Inorganic polyphosphates metabolism